N-glycan degradation in Bacillus cereus VD214
Subsystem of AGORA2 Bacillus cereus VD214, a genome-scale metabolic model of Bacillus cereus VD214, version 2.01. It holds 5 reactions and 6 genes.

- CMP-N-acetyl-beta-neuraminate(2-) + alpha-N-acetylneuraminosyl-(2->3)-beta-D-galactosyl-(1->4)-beta-D-glucosylceramide(1-) ⇌ CMP + GD3 + proton in the cytosol. CMP-N-acetylneuraminate:alpha-N-acetylneuraminyl-2,3-beta-D-galactoside alpha-2,8-N-acetylneuraminyltransferase, encoded by IKI_RS18185.
- alpha-N-Acetylneuraminyl-2,3-beta-D-galactosyl-R + CMP-N-acetyl-beta-neuraminate(2-) ⇌ alpha-N-Acetylneuraminyl-2,8-alpha-N-acetylneuraminyl-2,3-beta-D- galactosyl-R + CMP + proton in the cytosol. CMP-N-acetylneuraminate:alpha-N-acetylneuraminyl-2,3-beta-D-galactoside alpha-2,8-N-acetylneuraminyltransferase, encoded by IKI_RS18185.
- N-acetylneuraminate + GT1b ⇌ GQ1 + Water in the cytosol. Acylneuraminyl hydrolase, encoded by IKI_RS12055 or IKI_RS02415.
- N-acetylneuraminate + D-galactosyl-N-acylsphingosine + proton ⇌ N-Acetylneuraminyl-Galactosylceramide + Water in the cytosol. Acylneuraminyl hydrolase, encoded by IKI_RS02415 or IKI_RS12055.
- ganglioside GM1 + Water ⇌ N-Acetyl-D-galactosaminyl-1,4-beta-N-acetylneuraminyl-2,3-alpha-D- galactosyl-1,4-beta-D-glucosylceramide + D-Galactose in the cytosol. D-Galactosyl-N-acetyl-D-galactosaminyl-(N-acetylneuraminyl)-D- galactosyl-D-glucosylceramide galactohydrolase, encoded by IKI_RS26150 or IKI_RS26110 or IKI_RS07880.

Genes: IKI_RS18185, IKI_RS12055, IKI_RS02415, IKI_RS26150, IKI_RS26110, IKI_RS07880